thiazole component of thiamine diphosphate biosynthesis II in an organism or community that the file does not name
Subsystem of SGB_006 (petemeng/metagenomics-best-practices), a genome-scale metabolic model of an organism or community that the file does not name. It holds 5 reactions and 4 genes.

1. 1-Deoxy-D-xylulose-5-phosphate pyruvate-lyase (carboxylating) (rxn03909_c0), EC 2.2.1.7
   H+ + Pyruvate + Glyceraldehyde3-phosphate → CO2 + 1-deoxy-D-xylulose5-phosphate  (cytosol)
   Genes: SGB_006__k141_11179_3
   KEGG R05636; MetaNetX MNXR97831

2. thiazole synthase (rxn27289_c0), EC 2.8.1.10
   1-deoxy-D-xylulose5-phosphate + C-terminal Gly-NH-CH(2)-C(O)SH residue + Iminoglycine → 2 H2O + C-terminal Gly-Gly residue + (2R,5Z)-4-methyl-5-[2-(phosphonatooxy)ethylidene]-2,5-dihydro-1,3-thiazole-2-carboxylate  (cytosol)
   Genes: SGB_006__k141_26031_1

3. ATP:[ThiS] adenylyltransferase (rxn25839_c0), EC 2.7.7.73
   ATP + C-terminal Gly-Gly residue → PPi + Adenylated-ThiS-Proteins  (cytosol)

4. RXN-9788 (rxn25838_c0), EC 2.8.1.7
   2 Reducedferredoxin + a ThiI persulfide + Adenylated-ThiS-Proteins → AMP + 2 Oxidizedferredoxin + a [ThiI sulfur-carrier protein]-L-cysteine + C-terminal Gly-NH-CH(2)-C(O)SH residue  (cytosol)
   Genes: SGB_006__k141_1480_2 or SGB_006__k141_44024_5

5. RXN-9787 (rxn25837_c0), EC 2.8.1.7
   L-Cysteine + a [ThiI sulfur-carrier protein]-L-cysteine → L-Alanine + a ThiI persulfide  (cytosol)
   Genes: SGB_006__k141_1480_2 or SGB_006__k141_44024_5